Benzoate degradation in Acinetobacter baumannii ABNIH22
Subsystem of AGORA2 Acinetobacter baumannii ABNIH22, a genome-scale metabolic model of Acinetobacter baumannii ABNIH22, version 2.01. It holds 11 reactions and 18 genes.

1. 2-Oxo-2,5-dihydrofuran-5-acetate delta3-delat2-isomerase, EC 5.3.3.4
   Muconolactone ⇌ 5-Oxo-4,5-dihydrofuran-2-acetate  (cytosol)
   Genes: ABNIH22_RS25120

2. 3-oxoadipate enol-lactone hydrolase, EC 3.1.1.24
   5-Oxo-4,5-dihydrofuran-2-acetate + Water → 3-Oxoadipate + proton  (cytosol)
   Genes: ABNIH22_RS25325 or ABNIH22_RS25145

3. protocatechuate 3,4-dioxygenase, EC 1.13.11.3
   Protocatechuate + O2 → 3-Carboxy-cis,cis-muconate + 2 proton  (cytosol)
   Genes: ABNIH22_RS25305 or ABNIH22_RS25310

4. 2-Carboxy-2,5-dihydro-5-oxofuran-2-acetate lyase (decyclizing), EC 5.5.1.2
   2-Carboxy-2,5-dihydro-5-oxofuran-2-acetate ⇌ 3-Carboxy-cis,cis-muconate + proton  (cytosol)
   Genes: ABNIH22_RS25330

5. 3-oxoadipyl-CoA thiolase, EC 2.3.1.174
   Coenzyme A + 3-Oxoadipyl-CoA → Acetyl-CoA + Succinyl-CoA  (cytosol)

6. benzoate 1,2-dioxygenase, EC 1.14.12.10
   benzoate + proton + Nicotinamide adenine dinucleotide - reduced + O2 → cis-1,2-dihydroxycyclohexa-3,5-diene-1-carboxylate + Nicotinamide adenine dinucleotide  (cytosol)
   Genes: (ABNIH22_RS31705 or ABNIH22_RS32270) or (ABNIH22_RS32275 or ABNIH22_RS31700 or ABNIH22_RS25195)

7. 1,2-dihydrodihydroxybenzoate dehydrogenase, EC 1.3.1.25
   cis-1,2-dihydroxycyclohexa-3,5-diene-1-carboxylate + Nicotinamide adenine dinucleotide → Catechol + Carbon dioxide + proton + Nicotinamide adenine dinucleotide - reduced  (cytosol)
   Genes: ABNIH22_RS31715

8. catechol 1,2-dioxygenase, EC 1.13.11.1
   Catechol + O2 → cis,cis-Muconate + proton  (cytosol)
   Genes: ABNIH22_RS25125

9. muconate cycloisomerase, EC 5.5.1.1
   cis,cis-Muconate + proton ⇌ mucolactone  (cytosol)
   Genes: ABNIH22_RS25115 or ABNIH22_RS34520

10. Benzoate 1,2-dioxygenase, NADP, EC 1.14.12.10
   benzoate + proton + Nicotinamide adenine dinucleotide phosphate - reduced + O2 → cis-1,2-dihydroxycyclohexa-3,5-diene-1-carboxylate + Nicotinamide adenine dinucleotide phosphate  (cytosol)
   Genes: (ABNIH22_RS31705 or ABNIH22_RS32270) or (ABNIH22_RS32275 or ABNIH22_RS25195 or ABNIH22_RS31700)

11. 4-carboxymuconolactone decarboxylase, EC 4.1.1.44
   2-Carboxy-2,5-dihydro-5-oxofuran-2-acetate + proton → 5-Oxo-4,5-dihydrofuran-2-acetate + Carbon dioxide  (cytosol)
   Genes: ABNIH22_RS24025 or ABNIH22_RS34810 or ABNIH22_RS25315